GEM_ADVE_OB3b (junwony/OB3b_GEM): Carotenoid biosynthesis
Organism: an organism or community that the file does not name
3 reactions and 4 genes.
The model file names no subsystems; reactions are grouped by the subsystem or pathway that their identifiers have in BiGG, VMH, KEGG or MetaCyc, so a group may be only a fragment of its pathway.

1. Geranylgeranyl-diphosphate:geranylgeranyl-diphosphate geranylgeranyltransferase (rxn01489_c0), EC 2.5.1.32, 2.5.1.99
   2 Geranylgeranyl diphosphate -> PPi + H+ + Prephytoene diphosphate  (cytosol)
   Genes: ADVE02_v2_12668 and ADVE02_v2_12669 and ADVE02_v2_12670 and ADVE02_v2_10022

2. prephytoene diphosphate:geranylgeranyl-diphosphate geranylgeranyltransferase (rxn02945_c0), EC 2.5.1.32
   Prephytoene diphosphate -> PPi + H+ + 15-cis-Phytoene  (cytosol)
   Genes: ADVE02_v2_12668 and ADVE02_v2_10022 and ADVE02_v2_12669 and ADVE02_v2_12670

3. prephytoene diphosphate:geranylgeranyl-diphosphate geranylgeranyltransferase (rxn05031_c0), EC 2.5.1.32
   Prephytoene diphosphate -> PPi + H+ + Phytoene  (cytosol)
   Genes: ADVE02_v2_12668 and ADVE02_v2_12669 and ADVE02_v2_10022 and ADVE02_v2_12670

Genes: ADVE02_v2_12668, ADVE02_v2_10022, ADVE02_v2_12669, ADVE02_v2_12670